Selenoamino acid metabolism in an organism or community that the file does not name
Subsystem of SRR9205879.asm1 (Gibbons-Lab/2021_microbiome_course_data), a genome-scale metabolic model of an organism or community that the file does not name. It holds 6 reactions and 6 genes.
The model file names no subsystems; reactions are grouped by the subsystem or pathway that their identifiers have in BiGG, VMH, KEGG or MetaCyc, so a group may be only a fragment of its pathway.

- H2O + Se-Adenosylselenohomocysteine => Adenosine + Selenohomocysteine in the cytosol. Se-Adenosylselenohomocysteine hydrolase (EC 3.3.1.1), encoded by k141_13_53.
- H2O + Se-Adenosylselenohomocysteine <=> Adenosine + Selenohomocysteine in the cytosol. Se-Adenosylselenohomocysteine hydrolase (EC 3.3.1.1), encoded by k141_13_53.
- ATP + H+ + Selenate => Adenylylselenate + Diphosphate in the cytosol. Selenate adenylyltransferase (EC 2.7.7.4), encoded by k141_12_104 or (k141_12_105 and k141_12_106).
- Adenylylselenate + ATP => 3'-Phosphoadenylylselenate + ADP + H+ in the cytosol. Adenylyl-selenate kinase (EC 2.7.1.25), encoded by k141_12_104 or (k141_12_105 and k141_12_106).
- O-Acetyl-L-serine + Selenide => Acetate + Selenocysteine in the cytosol. O3-Acetyl-L-serine acetate-lyase (adding hydrogen sulfide), cytosol (EC 2.5.1.47), encoded by k141_8_50.
- Nicotinamide adenine dinucleotide phosphate - reduced + Selenocysteine => L-Alanine + Nicotinamide adenine dinucleotide phosphate + Selenide in the cytosol. Selenocysteine lyase (nadph), encoded by k141_49_607.